AGORA2 Streptococcus pneumoniae SPN072838: Aminosugar metabolism
Organism: Streptococcus pneumoniae SPN072838
13 reactions and 14 genes.

reaction | equation | compartment | EC | gene rule | PMID
ACNML: N-Acetylneuraminate lyase | N-acetylneuraminate → N-acetyl-D-mannosamine + Pyruvate | cytosol | 4.1.3.3 | SPN072838_RS04255 | -
AMANK: N-Acetyl-D-Mannosamine Kinase | N-acetyl-D-mannosamine + ATP → N-acetyl-D-mannosamine 6-phosphate(2-) + ADP + proton | cytosol | 2.7.1.60 | SPN072838_RS02835 or SPN072838_RS04260 | -
AMANAPEr: N-acetylmannosamine 6-phosphate epimerase | N-acetyl-D-mannosamine 6-phosphate(2-) ⇌ N-acetyl-D-glucosamine 6-phosphate(2-) | cytosol | 5.1.3.9 | SPN072838_RS04215 | -
AGDC: N-Acetylglucosamine-6-Phosphate Deacetylase | N-acetyl-D-glucosamine 6-phosphate(2-) + Water → Acetate + D-Glucosamine 6-phosphate | cytosol | 3.5.1.25 | SPN072838_RS00750 | -
G6PDA: Glucosamine-6-Phosphate Deaminase | D-Glucosamine 6-phosphate + Water → D-Fructose 6-phosphate + Ammonium | cytosol | 3.5.99.6 | SPN072838_RS06920 | -
GF6PTA: Glutamine-Fructose-6-Phosphate Transaminase | D-Fructose 6-phosphate + L-glutamine → D-Glucosamine 6-phosphate + L-glutamate | cytosol | 2.6.1.16 | 869305.3.1006.peg | -
AHEXASE3: Hexosaminidase | N,N-diacetylchitobiose + Water ⇌ 2 N-acetyl-D-glucosamine | cytosol | 3.2.1.52 | SPN072838_RS02075 | -
CMPSAS: CMP Sialic Acid Synthase | N-acetylneuraminate + CTP → CMP-N-acetyl-beta-neuraminate(2-) + Diphosphate | cytosol | 2.7.7.43 | SPN072838_RS06730 | -
UAGDP: UDP-N-Acetylglucosamine Diphosphorylase | N-Acetyl-D-glucosamine 1-phosphate + proton + UTP → Diphosphate + UDP-N-acetyl-alpha-D-glucosamine(2-) | cytosol | 2.7.7.23 | 869305.3.1718_5_4.peg | -
UAG2E: UDP-N-acetylglucosamine 2-epimerase | UDP-N-acetyl-alpha-D-glucosamine(2-) ⇌ UDP-N-acetyl-D-mannosamine | cytosol | 5.1.3.14 | - | -
UACMAMAT: beta-1,4-N-acetylmannosaminyltransferase | UDP-N-acetyl-D-mannosamine + Undecaprenyl diphospho N-acetyl-glucosamine ⇌ N-Acetyl-beta-D-mannosaminyl-1,4-N-acetyl-D- glucosaminyldiphosphoundecaprenol + proton + UDP | cytosol | 2.4.1.187 | - | -
UAG4E: UDP-N-Acetylglucosamine 4-Epimerase | UDP-N-acetyl-alpha-D-glucosamine(2-) ⇌ UDP-N-acetyl-D-galactosamine(2-) | cytosol | 5.1.3.7 | SPN072838_RS03450 or SPN072838_RS06000 | -
UAGCVT_r: UDP-N-acetylglucosamine 1-carboxyvinyltransferase (EC 2.5.1.7) | Phosphoenolpyruvate + UDP-N-acetyl-alpha-D-glucosamine(2-) ⇌ hydrogenphosphate + UDP-N-acetyl-3-O-(1-carboxyvinyl)-D-glucosamine | cytosol | 2.5.1.7 | SPN072838_RS01125 or SPN072838_RS08375 | -

Genes: SPN072838_RS04255, SPN072838_RS00750, SPN072838_RS02075, SPN072838_RS04215, SPN072838_RS02835, SPN072838_RS04260, SPN072838_RS06730, SPN072838_RS06920, 869305.3.1006.peg, SPN072838_RS03450, SPN072838_RS06000, SPN072838_RS01125, SPN072838_RS08375, 869305.3.1718_5_4.peg